One subsystem of GCA_000011065.1 (dienerlab/2026_strain_course), a genome-scale metabolic model of an organism or community that the file does not name: 3 reactions and 2 genes.

1. Fe2+:NAD+ oxidoreductase, EC 1.16.1.7
   NADH + 2 fe3 → H+ + NAD + 2 Fe2+  (cytosol)

2. Superoxide:superoxide oxidoreductase, EC 1.15.1.1
   2 H+ + 2 O2- → H2O2 + O2  (cytosol)
   Genes: AE015928_1_671

3. L-methionine:2-oxo-acid aminotransferase, EC 2.6.1.88
   L-Methionine + 2-Oxo acid ⇌ H+ + 4-methylthio 2-oxobutyrate + L-Amino acid  (cytosol)
   Genes: AE015928_1_4038

Genes: AE015928_1_671, AE015928_1_4038

Subsystem: ethylene biosynthesis III (microbes)